A KEGG organism pathway
Organism: Francisella tularensis subsp. mediasiatica FSC147 (Prokaryotes > Bacteria > other Gammaproteobacteria > Francisella)
Genes are placed on KEGG's reference pathway by orthology. The organism may not use every step.

Reactions
* L-Alanine <=> D-Alanine (R00401, EC 5.1.1.1). Catalysed by alanine racemase: alr (FTM_1271).
* D-Glutamate => UDP-N-acetylmuramoyl-L-alanyl-D-glutamate. ATP + UDP-N-acetylmuramoyl-L-alanine + D-Glutamate <=> ADP + Orthophosphate + UDP-N-acetylmuramoyl-L-alanyl-D-glutamate (R02783, EC 6.3.2.9). Catalysed by UDP-N-acetylmuramoylalanine--D-glutamate ligase: murD (FTM_1452).
* L-Glutamate <=> D-Glutamate (R00260, EC 5.1.1.3). Catalysed by glutamate racemase: murI (FTM_0792).
* meso-2,6-Diaminoheptanedioate => L-Lysine. meso-2,6-Diaminoheptanedioate <=> L-Lysine + CO2 (R00451, EC 4.1.1.20). Catalysed by diaminopimelate decarboxylase: FTM_0090.

The pathway described above: D-Amino acid metabolism - Francisella tularensis subsp. mediasiatica FSC147
KEGG pathway ftm00470
Class: Metabolism > Metabolism of other amino acids
